A KEGG organism pathway
Organism: Acinetobacter baumannii AbH12O-A2 (Prokaryotes > Bacteria > other Gammaproteobacteria > Acinetobacter)
The steps and any description are KEGG's general ones. This genome's genes are matched to them by orthology.

Reaction sequence 1:
Step 1: 5-Phospho-alpha-D-ribose 1-diphosphate + L-Glutamine => 5-Phosphoribosylamine. 5-Phosphoribosylamine + Diphosphate + L-Glutamate <=> L-Glutamine + 5-Phospho-alpha-D-ribose 1-diphosphate + H2O (R01072, EC 2.4.2.14). Catalysed by amidophosphoribosyltransferase: LX00_12195.
Step 2: 5-Phosphoribosylamine => 5'-Phosphoribosylglycinamide. ATP + 5-Phosphoribosylamine + Glycine <=> ADP + Orthophosphate + 5'-Phosphoribosylglycinamide (R04144, EC 6.3.4.13). Catalysed by phosphoribosylamine---glycine ligase: LX00_11815.
Step 3: 5'-Phosphoribosylglycinamide => 5'-Phosphoribosyl-N-formylglycinamide. 10-Formyltetrahydrofolate + 5'-Phosphoribosylglycinamide <=> Tetrahydrofolate + 5'-Phosphoribosyl-N-formylglycinamide (R04325, EC 2.1.2.2). Catalysed by phosphoribosylglycinamide formyltransferase 1: LX00_13985. Alternatively: Formate + ATP + 5'-Phosphoribosylglycinamide <=> ADP + Orthophosphate + 5'-Phosphoribosyl-N-formylglycinamide (R06974, EC 6.3.1.21). Catalysed by phosphoribosylglycinamide formyltransferase 2: LX00_07490.
Step 4: 5'-Phosphoribosyl-N-formylglycinamide => 2-(Formamido)-N1-(5'-phosphoribosyl)acetamidine. ATP + 5'-Phosphoribosyl-N-formylglycinamide + L-Glutamine + H2O <=> ADP + Orthophosphate + 2-(Formamido)-N1-(5'-phosphoribosyl)acetamidine + L-Glutamate (R04463, EC 6.3.5.3). Catalysed by phosphoribosylformylglycinamidine synthase: LX00_13875.
Step 5: 2-(Formamido)-N1-(5'-phosphoribosyl)acetamidine => Aminoimidazole ribotide. ATP + 2-(Formamido)-N1-(5'-phosphoribosyl)acetamidine <=> ADP + Orthophosphate + Aminoimidazole ribotide (R04208, EC 6.3.3.1). Catalysed by phosphoribosylformylglycinamidine cyclo-ligase: LX00_13980.
Step 6: Aminoimidazole ribotide => 5-Carboxyamino-1-(5-phospho-D-ribosyl)imidazole. ATP + Aminoimidazole ribotide + HCO3- <=> ADP + Orthophosphate + 5-Carboxyamino-1-(5-phospho-D-ribosyl)imidazole (R07404, EC 6.3.4.18). Catalysed by 5-(carboxyamino)imidazole ribonucleotide synthase: LX00_00185.
Step 7: 5-Carboxyamino-1-(5-phospho-D-ribosyl)imidazole <=> 1-(5-Phospho-D-ribosyl)-5-amino-4-imidazolecarboxylate (R07405, EC 5.4.99.18). Catalysed by 5-(carboxyamino)imidazole ribonucleotide mutase: LX00_00180.
Step 8: 1-(5-Phospho-D-ribosyl)-5-amino-4-imidazolecarboxylate <=> 1-(5'-Phosphoribosyl)-5-amino-4-(N-succinocarboxamide)-imidazole. ATP + 1-(5-Phospho-D-ribosyl)-5-amino-4-imidazolecarboxylate + L-Aspartate <=> ADP + Orthophosphate + 1-(5'-Phosphoribosyl)-5-amino-4-(N-succinocarboxamide)-imidazole (R04591, EC 6.3.2.6). Catalysed by phosphoribosylaminoimidazole-succinocarboxamide synthase: LX00_18465.
Step 9: 1-(5'-Phosphoribosyl)-5-amino-4-(N-succinocarboxamide)-imidazole <=> 1-(5'-Phosphoribosyl)-5-amino-4-imidazolecarboxamide. 1-(5'-Phosphoribosyl)-5-amino-4-(N-succinocarboxamide)-imidazole <=> Fumarate + 1-(5'-Phosphoribosyl)-5-amino-4-imidazolecarboxamide (R04559, EC 4.3.2.2). Catalysed by adenylosuccinate lyase: LX00_13330.
Step 10: 1-(5'-Phosphoribosyl)-5-amino-4-imidazolecarboxamide => 1-(5'-Phosphoribosyl)-5-formamido-4-imidazolecarboxamide. 10-Formyltetrahydrofolate + 1-(5'-Phosphoribosyl)-5-amino-4-imidazolecarboxamide <=> Tetrahydrofolate + 1-(5'-Phosphoribosyl)-5-formamido-4-imidazolecarboxamide (R04560, EC 2.1.2.3). Catalysed by phosphoribosylaminoimidazolecarboxamide formyltransferase / IMP cyclohydrolase: purH (LX00_11810).
Step 11: 1-(5'-Phosphoribosyl)-5-formamido-4-imidazolecarboxamide <=> IMP. IMP + H2O <=> 1-(5'-Phosphoribosyl)-5-formamido-4-imidazolecarboxamide (R01127, EC 3.5.4.10). Catalysed by phosphoribosylaminoimidazolecarboxamide formyltransferase / IMP cyclohydrolase: purH.

Reaction sequence 2:
Step 1: Xanthine => Urate. Xanthine + NAD+ + H2O <=> Urate + NADH + H+ (R02103, EC 1.17.1.4). Catalysed by xanthine dehydrogenase small subunit: LX00_13030; xanthine dehydrogenase large subunit: LX00_13025.
Step 2: Urate => 5-Hydroxyisourate. Urate + NADH + H+ + Oxygen <=> 5-Hydroxyisourate + NAD+ + H2O (R09514, EC 1.14.13.113). Catalysed by FAD-dependent urate hydroxylase: LX00_18140.
Step 3: 5-Hydroxyisourate => 5-Hydroxy-2-oxo-4-ureido-2,5-dihydro-1H-imidazole-5-carboxylate. 5-Hydroxyisourate + H2O <=> 5-Hydroxy-2-oxo-4-ureido-2,5-dihydro-1H-imidazole-5-carboxylate (R06601, EC 3.5.2.17). Catalysed by 5-hydroxyisourate hydrolase: LX00_18125.
Step 4: 5-Hydroxy-2-oxo-4-ureido-2,5-dihydro-1H-imidazole-5-carboxylate => (S)-Allantoin. 5-Hydroxy-2-oxo-4-ureido-2,5-dihydro-1H-imidazole-5-carboxylate <=> (S)-Allantoin + CO2 (R06604, EC 4.1.1.97). Catalysed by 2-oxo-4-hydroxy-4-carboxy-5-ureidoimidazoline decarboxylase: LX00_18120.
Step 5: (S)-Allantoin <=> Allantoate. (S)-Allantoin + H2O <=> Allantoate (R02425, EC 3.5.2.5). Catalysed by allantoinase: LX00_18115.
Step 6: Allantoate <=> Urea. Allantoate + H2O <=> (S)-Ureidoglycolate + Urea (R02422, EC 3.5.3.4). Catalysed by allantoicase: LX00_18145.

Reaction sequence 3 (genes listed for only part of it):
Step 1: AMP => IMP. Reaction R00181. No gene is listed for this step.
Step 2: IMP => Inosine. IMP + H2O <=> Inosine + Orthophosphate (R01126, EC 3.1.3.5, 3.1.3.-). Catalysed by 5'-nucleotidase: LX00_08940; 5'/3'-nucleotidase: LX00_13290; GMP/IMP 5'-nucleotidase: LX00_10795.
Step 3: From the substrate of step 1: AMP => Adenosine. AMP + H2O <=> Adenosine + Orthophosphate (R00183, EC 3.1.3.5). Catalysed by 5'-nucleotidase: LX00_08940; 5'/3'-nucleotidase: LX00_13290.
Step 4: Adenosine => Inosine. Adenosine + H2O <=> Inosine + Ammonia (R01560, EC 3.5.4.4). Catalysed by adenosine deaminase: LX00_03285; purine-nucleoside/S-methyl-5'-thioadenosine phosphorylase / adenosine deaminase: LX00_03925.
Step 5: Inosine <=> Hypoxanthine. Inosine + Orthophosphate <=> Hypoxanthine + alpha-D-Ribose 1-phosphate (R01863, EC 2.4.2.1). Catalysed by purine-nucleoside/S-methyl-5'-thioadenosine phosphorylase / adenosine deaminase: LX00_03925; purine/pyrimidine-nucleoside phosphorylase: LX00_01705.
Step 6: Hypoxanthine => Xanthine. Hypoxanthine + NAD+ + H2O <=> Xanthine + NADH + H+ (R01768, EC 1.17.1.4). Catalysed by xanthine dehydrogenase small subunit: LX00_13030; xanthine dehydrogenase large subunit: LX00_13025.
Step 7: Xanthine => Urate. Reaction R02103 (LX00_13030, LX00_13025), as in step 1 of reaction sequence 2.

Reaction sequence 4:
Step 1: IMP => Xanthosine 5'-phosphate. IMP + NAD+ + H2O <=> Xanthosine 5'-phosphate + NADH + H+ (R01130, EC 1.1.1.205). Catalysed by IMP dehydrogenase: LX00_17950.
Step 2: Xanthosine 5'-phosphate => GMP. ATP + Xanthosine 5'-phosphate + Ammonia <=> AMP + Diphosphate + GMP (R01230, EC 6.3.5.2). Catalysed by GMP synthase (glutamine-hydrolysing): guaA (LX00_00820), LX00_11405. Alternatively: ATP + Xanthosine 5'-phosphate + L-Glutamine + H2O <=> AMP + Diphosphate + GMP + L-Glutamate (R01231, EC 6.3.5.2). Catalysed by GMP synthase (glutamine-hydrolysing): guaA, LX00_11405.
Step 3: GMP <=> GDP. ATP + GMP <=> ADP + GDP (R00332, EC 2.7.4.8). Catalysed by guanylate kinase: LX00_17030.
Step 4: GDP <=> GTP. ATP + GDP <=> ADP + GTP (R00330, EC 2.7.4.6). Catalysed by nucleoside-diphosphate kinase: LX00_02580.

Reaction sequence 5:
Step 1: IMP => N6-(1,2-Dicarboxyethyl)-AMP. GTP + IMP + L-Aspartate <=> GDP + Orthophosphate + N6-(1,2-Dicarboxyethyl)-AMP (R01135, EC 6.3.4.4). Catalysed by adenylosuccinate synthase: LX00_05675.
Step 2: N6-(1,2-Dicarboxyethyl)-AMP => AMP. N6-(1,2-Dicarboxyethyl)-AMP <=> Fumarate + AMP (R01083, EC 4.3.2.2). Catalysed by adenylosuccinate lyase: LX00_13330.
Step 3: AMP <=> ADP. ATP + AMP <=> 2 ADP (R00127, EC 2.7.4.3). Catalysed by adenylate kinase: LX00_05170.
Step 4: ADP <=> ATP. ATP + NDP <=> ADP + Nucleoside triphosphate (R00331, EC 2.7.4.6). Catalysed by nucleoside-diphosphate kinase: LX00_02580.

Reaction sequence 6:
Step 1: ADP => dADP. dADP + Thioredoxin disulfide + H2O <=> Thioredoxin + ADP (R02017, EC 1.17.4.1). Catalysed by ribonucleoside-diphosphate reductase alpha chain: LX00_03450; ribonucleoside-diphosphate reductase beta chain: LX00_03440.
Step 2: dADP <=> dATP. ATP + dADP <=> ADP + dATP (R01137, EC 2.7.4.6). Catalysed by nucleoside-diphosphate kinase: LX00_02580.
Step 3: New starting compound: GDP => dGDP. dGDP + Thioredoxin disulfide + H2O <=> GDP + Thioredoxin (R02019, EC 1.17.4.1). Catalysed by ribonucleoside-diphosphate reductase alpha chain: LX00_03450; ribonucleoside-diphosphate reductase beta chain: LX00_03440.
Step 4: dGDP <=> dGTP. ATP + dGDP <=> ADP + dGTP (R01857, EC 2.7.4.6). Catalysed by nucleoside-diphosphate kinase: LX00_02580.
Step 5: New starting compound: CDP => dCDP. dCDP + Thioredoxin disulfide + H2O <=> Thioredoxin + CDP (R02024, EC 1.17.4.1). Catalysed by ribonucleoside-diphosphate reductase alpha chain: LX00_03450; ribonucleoside-diphosphate reductase beta chain: LX00_03440.
Step 6: dCDP => dCTP. ATP + dCDP <=> ADP + dCTP (R02326, EC 2.7.4.6). Catalysed by nucleoside-diphosphate kinase: LX00_02580.
Step 7: New starting compound: UDP => dUDP. dUDP + Thioredoxin disulfide + H2O <=> Thioredoxin + UDP (R02018, EC 1.17.4.1). Catalysed by ribonucleoside-diphosphate reductase alpha chain: LX00_03450; ribonucleoside-diphosphate reductase beta chain: LX00_03440.
Step 8: dUDP => dUTP. ATP + dUDP <=> ADP + dUTP (R02331, EC 2.7.4.6). Catalysed by nucleoside-diphosphate kinase: LX00_02580.

Reaction sequence 7:
Step 1: GMP => Guanosine. GMP + H2O <=> Guanosine + Orthophosphate (R01227, EC 3.1.3.5, 3.1.3.-). Catalysed by 5'-nucleotidase: LX00_08940; 5'/3'-nucleotidase: LX00_13290; GMP/IMP 5'-nucleotidase: LX00_10795.
Step 2: Guanosine <=> Guanine. Guanosine + Orthophosphate <=> Guanine + alpha-D-Ribose 1-phosphate (R02147, EC 2.4.2.1). Catalysed by purine-nucleoside/S-methyl-5'-thioadenosine phosphorylase / adenosine deaminase: LX00_03925; purine/pyrimidine-nucleoside phosphorylase: LX00_01705.
Step 3: Guanine => Xanthine. Guanine + H2O <=> Xanthine + Ammonia (R01676, EC 3.5.4.3). Catalysed by guanine deaminase: LX00_00135, LX00_06500.
Step 4: Xanthine => Urate. Reaction R02103 (LX00_13030, LX00_13025), as in step 1 of reaction sequence 2.

Further reactions:
* D-Ribose 5-phosphate => 5-Phospho-alpha-D-ribose 1-diphosphate. ATP + D-Ribose 5-phosphate <=> AMP + 5-Phospho-alpha-D-ribose 1-diphosphate (R01049, EC 2.7.6.1). Catalysed by ribose-phosphate pyrophosphokinase: LX00_03870, LX00_09605.
* Adenine => Hypoxanthine. Adenine + H2O <=> Hypoxanthine + Ammonia (R01244, EC 3.5.4.2). Catalysed by adenine deaminase: LX00_05630.
* Hypoxanthine => IMP. IMP + Diphosphate <=> Hypoxanthine + 5-Phospho-alpha-D-ribose 1-diphosphate (R01132, EC 2.4.2.8). Catalysed by hypoxanthine phosphoribosyltransferase: LX00_00125.
* dAMP <=> dADP. ATP + dAMP <=> ADP + dADP (R01547, EC 2.7.4.3). Catalysed by adenylate kinase: LX00_05170.
* dAMP <=> Deoxyadenosine. dAMP + H2O <=> Deoxyadenosine + Orthophosphate (R02088, EC 3.1.3.5). Catalysed by 5'-nucleotidase: LX00_08940; 5'/3'-nucleotidase: LX00_13290.
* Deoxyadenosine => Deoxyinosine. Deoxyadenosine + H2O <=> Deoxyinosine + Ammonia (R02556, EC 3.5.4.4). Catalysed by adenosine deaminase: LX00_03285.
* Adenosine <=> Adenine. Adenosine + Orthophosphate <=> Adenine + alpha-D-Ribose 1-phosphate (R01561, EC 2.4.2.1). Catalysed by purine-nucleoside/S-methyl-5'-thioadenosine phosphorylase / adenosine deaminase: LX00_03925; purine/pyrimidine-nucleoside phosphorylase: LX00_01705.
* Xanthine => Xanthosine 5'-phosphate. Xanthosine 5'-phosphate + Diphosphate <=> Xanthine + 5-Phospho-alpha-D-ribose 1-diphosphate (R02142, EC 2.4.2.22, 2.4.2.8). Catalysed by hypoxanthine phosphoribosyltransferase: LX00_00125; xanthine phosphoribosyltransferase: LX00_16275.
* Xanthosine 5'-phosphate => Xanthosine. Xanthosine 5'-phosphate + H2O <=> Xanthosine + Orthophosphate (R02719, EC 3.1.3.5). Catalysed by 5'-nucleotidase: LX00_08940; 5'/3'-nucleotidase: LX00_13290.
* Xanthosine <=> Xanthine. Xanthosine + Orthophosphate <=> Xanthine + alpha-D-Ribose 1-phosphate (R02297, EC 2.4.2.1). Catalysed by purine/pyrimidine-nucleoside phosphorylase: LX00_01705.
* (S)-Allantoin <=> (R)(-)-Allantoin (R03925, EC 5.1.99.3). Catalysed by allantoin racemase: LX00_07350.
* (S)-Ureidoglycolate <=> Urea + Glyoxylate. (S)-Ureidoglycolate <=> Glyoxylate + Urea (R00776, EC 4.3.2.3). Catalysed by ureidoglycolate lyase: LX00_18150.
* Urea => HCO3- + Ammonia. Urea + 2 H2O <=> HCO3- + 2 Ammonia (R13420, EC 3.5.1.5). Catalysed by urease subunit alpha: ureC (LX00_05125); urease subunit beta: LX00_05115; urease subunit gamma: ureA (LX00_05110).
* P1,P4-Bis(5'-adenosyl)tetraphosphate => ADP. P1,P4-Bis(5'-adenosyl)tetraphosphate + H2O <=> 2 ADP (R00125, EC 3.6.1.41). Catalysed by bis(5'-nucleosyl)-tetraphosphatase (symmetrical): LX00_16085.
* ATP => AMP. ATP + H2O <=> AMP + Diphosphate (R00087, EC 3.6.1.9). Catalysed by nucleoside triphosphate diphosphatase: LX00_02870.
* ATP => 3',5'-Cyclic AMP. ATP <=> 3',5'-Cyclic AMP + Diphosphate (R00089, EC 4.6.1.1). Catalysed by adenylate cyclase: LX00_08210.
* 3',5'-Cyclic AMP => AMP. 3',5'-Cyclic AMP + H2O <=> AMP (R00191, EC 3.1.4.53). Catalysed by 3',5'-cyclic-AMP phosphodiesterase: LX00_01340.
* Guanine => GMP. GMP + Diphosphate <=> Guanine + 5-Phospho-alpha-D-ribose 1-diphosphate (R01229, EC 2.4.2.22, 2.4.2.8). Catalysed by hypoxanthine phosphoribosyltransferase: LX00_00125; xanthine phosphoribosyltransferase: LX00_16275.
* dGTP => dGMP. dGTP + H2O <=> dGMP + Diphosphate (R01855, EC 3.6.1.-). Catalysed by XTP/dITP diphosphohydrolase: LX00_02435.
* dGMP <=> Deoxyguanosine. dGMP + H2O <=> Deoxyguanosine + Orthophosphate (R01968, EC 3.1.3.5). Catalysed by 5'-nucleotidase: LX00_08940; 5'/3'-nucleotidase: LX00_13290.
* dGMP <=> dGDP. ATP + dGMP <=> ADP + dGDP (R02090, EC 2.7.4.8). Catalysed by guanylate kinase: LX00_17030.
* N6-Succino-2-amino-2'-deoxyadenylate => dZMP. N6-Succino-2-amino-2'-deoxyadenylate <=> dZMP + Fumarate (R12851, EC 4.3.2.2). Catalysed by adenylosuccinate lyase: LX00_13330.
* dZMP => dZDP. dZMP + ATP <=> dZDP + ADP (R12852, EC 2.7.4.8). Catalysed by guanylate kinase: LX00_17030.
* dZDP => dZTP. dZDP + ATP <=> dZTP + ADP (R12853, EC 2.7.4.6). Catalysed by nucleoside-diphosphate kinase: LX00_02580.
* dGTP => Deoxyguanosine. dGTP + H2O <=> Deoxyguanosine + Triphosphate (R01856, EC 3.1.5.1). Catalysed by dGTPase: LX00_13880.
* GTP => GMP. GTP + H2O <=> GMP + Diphosphate (R00426, EC 3.6.1.9). Catalysed by nucleoside triphosphate diphosphatase: LX00_02870.
* GTP => Guanosine 3'-diphosphate 5'-triphosphate. ATP + GTP <=> AMP + Guanosine 3'-diphosphate 5'-triphosphate (R00429, EC 2.7.6.5). Catalysed by GTP pyrophosphokinase: LX00_02860; GTP diphosphokinase / guanosine-3',5'-bis(diphosphate) 3'-diphosphatase: LX00_17040.
* Guanosine 3'-diphosphate 5'-triphosphate <=> Guanosine 3',5'-bis(diphosphate). Guanosine 3'-diphosphate 5'-triphosphate + H2O <=> Guanosine 3',5'-bis(diphosphate) + Orthophosphate (R03409, EC 3.6.1.11, 3.6.1.40). Catalysed by exopolyphosphatase / guanosine-5'-triphosphate,3'-diphosphate pyrophosphatase: LX00_02995.
* Guanosine 3',5'-bis(diphosphate) <=> GDP. Guanosine 3',5'-bis(diphosphate) + H2O <=> GDP + Diphosphate (R00336, EC 3.1.7.2). Catalysed by GTP diphosphokinase / guanosine-3',5'-bis(diphosphate) 3'-diphosphatase: LX00_17040.
* GTP => 3',5'-Cyclic GMP. GTP <=> 3',5'-Cyclic GMP + Diphosphate (R00434, EC 4.6.1.1). Catalysed by adenylate cyclase: LX00_08210.
* IDP <=> ITP. ATP + IDP <=> ADP + ITP (R00722, EC 2.7.4.6). Catalysed by nucleoside-diphosphate kinase: LX00_02580.
* ITP => IMP. ITP + H2O <=> IMP + Diphosphate (R00720, EC 3.6.1.66). Catalysed by XTP/dITP diphosphohydrolase: LX00_02435; nucleoside triphosphate diphosphatase: LX00_02870.
* ADP-ribose => D-Ribose 5-phosphate. ADP-ribose + H2O <=> AMP + D-Ribose 5-phosphate (R01054, EC 3.6.1.13, 3.6.1.-). Catalysed by ADP-ribose diphosphatase: LX00_01345.
* alpha-D-Ribose 1-phosphate <=> D-Ribose 5-phosphate (R01057, EC 5.4.2.2). Catalysed by phosphomannomutase / phosphoglucomutase: LX00_04425.
* XTP => Xanthosine 5'-phosphate. XTP + H2O <=> Xanthosine 5'-phosphate + Diphosphate (R02720, EC 3.6.1.66). Catalysed by XTP/dITP diphosphohydrolase: LX00_02435.
* dIDP <=> dITP. ATP + dIDP <=> ADP + dITP (R03530, EC 2.7.4.6). Catalysed by nucleoside-diphosphate kinase: LX00_02580.
* dITP => 2'-Deoxyinosine 5'-phosphate. dITP + H2O <=> 2'-Deoxyinosine 5'-phosphate + Diphosphate (R03531, EC 3.6.1.66). Catalysed by XTP/dITP diphosphohydrolase: LX00_02435.
* 3'-AMP => Adenosine. 3'-AMP + H2O <=> Adenosine + Orthophosphate (R01562, EC 3.1.3.6). Catalysed by 5'/3'-nucleotidase: LX00_13290.
* Guanosine 3'-phosphate => Guanosine. Guanosine 3'-phosphate + H2O <=> Guanosine + Orthophosphate (R02148, EC 3.1.3.6). Catalysed by 5'/3'-nucleotidase: LX00_13290.
* Sulfate => Adenylyl sulfate. ATP + Sulfate <=> Diphosphate + Adenylyl sulfate (R00529, EC 2.7.7.4). Catalysed by sulfate adenylyltransferase subunit 1: cysN (LX00_05055); sulfate adenylyltransferase subunit 2: LX00_05050.

Name of this pathway: Purine metabolism - Acinetobacter baumannii AbH12O-A2
KEGG pathway abk00230
Class: Metabolism > Nucleotide metabolism

Modules complete in this genome:
* De novo purine biosynthesis, PRPP + glutamine => IMP (M00048)
* Adenine ribonucleotide biosynthesis, IMP => ADP,ATP (M00049)
* Guanine ribonucleotide biosynthesis, IMP => GDP,GTP (M00050)
* Deoxyribonucleotide biosynthesis, ADP/GDP/CDP/UDP => dATP/dGTP/dCTP/dUTP (M00053)
* PRPP biosynthesis, ribose-5P => PRPP (M00005)
* Purine degradation, xanthine => urea (M00546)
* Guanine ribonucleotide degradation, GMP => Urate (M00959)
* Adenine ribonucleotide degradation, AMP => Urate (M00958)
